Path2Models BMID000000141638: Tryptophan metabolism
Organism: Lactococcus lactis subsp. cremoris (strain SK11)
2 reactions and 3 genes.
The model assigns no subsystems; reactions are grouped by the KEGG pathway of their KEGG reaction, so a group may be only a fragment of its pathway. Arrows are two-way because the pipeline did not curate directions.

- CoA + acetoacetyl-CoA(4-) <=> 2 acetyl-CoA(4-) in the intracellular. Acetyl-CoA:acetyl-CoA C-acetyltransferase (EC 2.3.1.16, 2.3.1.9), encoded by LACR_1665 or LACR_1956.
- H2O + indole-3-acetamide <=> NH4(+) + indole-3-acetate in the intracellular. Indole-3-acetamide amidohydrolase (EC 3.5.1.4), encoded by LACR_0172.

Genes: LACR_1665, LACR_1956, LACR_0172